Purine synthesis in Bacteroides ovatus ATCC 8483
Subsystem of Bacteroides ovatus ATCC 8483 (Tharos-ux/miscoto_tp), a genome-scale metabolic model of Bacteroides ovatus ATCC 8483. It holds 12 reactions and 13 genes.

- N6-(1,2-Dicarboxyethyl)-AMP <-> AMP + Fumarate in the cytosol. adenylsuccinate lyase (EC 4.3.2.2), encoded by 411476.11.peg.1354.
- (S)-2-[5-Amino-1-(5-phospho-D-ribosyl)imidazole-4-carboxamido]succinate <-> Fumarate + 5-Amino-1-(5-Phospho-D-ribosyl)imidazole-4-carboxamide in the cytosol. adenylosuccinate lyase (EC 4.3.2.2), encoded by 411476.11.peg.1354.
- 5-Amino-1-(5-Phospho-D-ribosyl)imidazole-4-carboxamide + 10-Formyltetrahydrofolate <-> 5-Formamido-1-(5-phospho-D-ribosyl)imidazole-4-carboxamide + 5,6,7,8-Tetrahydrofolate in the cytosol. phosphoribosylaminoimidazolecarboxamide formyltransferase (EC 2.1.2.3), encoded by 411476.11.peg.3105 or 411476.11.peg.3231.
- H2O + IMP <-> 5-Formamido-1-(5-phospho-D-ribosyl)imidazole-4-carboxamide in the cytosol. IMP cyclohydrolase (EC 3.5.4.10), encoded by 411476.11.peg.3105.
- H2O + L-glutamine + 5-Phospho-alpha-D-ribose 1-diphosphate -> L-glutamate(1-) + Diphosphate + 5-Phospho-beta-D-ribosylamine in the cytosol. glutamine phosphoribosyldiphosphate amidotransferase (EC 2.4.2.14), encoded by 411476.11.peg.3193 or 411476.11.peg.4573.
- ATP + Glycine + 5-Phospho-beta-D-ribosylamine -> H+ + phosphate + ADP + N1-(5-Phospho-D-ribosyl)glycinamide in the cytosol. phosphoribosylglycinamide synthetase (EC 6.3.4.13), encoded by 411476.11.peg.974.
- 10-Formyltetrahydrofolate + N1-(5-Phospho-D-ribosyl)glycinamide -> H+ + 5,6,7,8-Tetrahydrofolate + N2-Formyl-N1-(5-phospho-D-ribosyl)glycinamide in the cytosol. phosphoribosylglycinamide formyltransferase, irreversible (EC 2.1.2.2), encoded by 411476.11.peg.158 or 411476.11.peg.2158.
- H2O + ATP + L-glutamine + N2-Formyl-N1-(5-phospho-D-ribosyl)glycinamide -> H+ + L-glutamate(1-) + phosphate + ADP + 2-(Formamido)-N1-(5-phospho-D-ribosyl)acetamidine in the cytosol. phosphoribosylformylglycinamidine synthase (EC 1.1.1.21), encoded by 411476.11.peg.3807.
- ATP + 2-(Formamido)-N1-(5-phospho-D-ribosyl)acetamidine -> 2 H+ + phosphate + 5-amino-1-(5-phospho-D-ribosyl)imidazole + ADP in the cytosol. phosphoribosylaminoimidazole synthase (EC 6.3.3.1), encoded by 411476.11.peg.4296.
- 5-amino-1-(5-phospho-D-ribosyl)imidazole + ATP + Bicarbonate -> H+ + phosphate + 5-amino-1-(5-phospho-D-ribosyl)imidazole-4-carboxylate + ADP in the cytosol. Phosphoribosylaminoimidazole carboxylase (EC 4.1.1.21), encoded by 411476.11.peg.567.
- 5-amino-1-(5-phospho-D-ribosyl)imidazole-4-carboxylate + ATP + L-aspartate(1-) -> H+ + phosphate + ADP + (S)-2-[5-Amino-1-(5-phospho-D-ribosyl)imidazole-4-carboxamido]succinate in the cytosol. phosphoribosylaminoimidazolesuccinocarboxamide synthase (EC 6.3.2.6), encoded by 411476.11.peg.4305.
- ATP + Formate + N1-(5-Phospho-D-ribosyl)glycinamide -> H+ + phosphate + ADP + N2-Formyl-N1-(5-phospho-D-ribosyl)glycinamide in the cytosol. GAR transformylase-T (EC 2.1.2.-), encoded by 0000000.0.peg.158.

Genes: 411476.11.peg.1354, 411476.11.peg.3105, 411476.11.peg.3231, 411476.11.peg.567, 411476.11.peg.158, 411476.11.peg.2158, 0000000.0.peg.158, 411476.11.peg.3193, 411476.11.peg.4573, 411476.11.peg.974, 411476.11.peg.4296, 411476.11.peg.4305, 411476.11.peg.3807